One subsystem of AGORA2 Salmonella enterica subsp enterica serovar 4512i str CVM23701, a genome-scale metabolic model of Salmonella enterica subsp enterica serovar 4512i str CVM23701, version 2.01: 3 reactions and 4 genes.

1. Octopamine hydro-lyase (deaminating)
   p-Hydroxyphenylethanolamine <=> (4-hydroxyphenyl)acetaldehyde + Ammonium  (cytosol)
   Genes: WP_001526367.1 or SE451236_RS17820

2. NADH:trimethylamine-N-oxide oxidoreductase, irreversible
   Flavin adenine dinucleotide oxidized + Water + trimethylamine => Flavin adenine dinucleotide reduced + proton + Trimethylamine N-oxide  (cytosol)
   Genes: WP_000790665.1 or SE451236_RS01775

3. NADH:trimethylamine-N-oxide oxidorductase, irreversible
   2 proton + Nicotinamide adenine dinucleotide - reduced + Trimethylamine N-oxide => Water + Nicotinamide adenine dinucleotide + trimethylamine  (cytosol)
   Genes: SE451236_RS01775 or WP_000790665.1

Genes: WP_000790665.1, SE451236_RS01775, WP_001526367.1, SE451236_RS17820

Subsystem: Primary amine metabolism